AGORA2 Klebsiella pneumoniae 1191100241: Ubiquinone and other terpenoid-quinone biosynthesis
Organism: Klebsiella pneumoniae 1191100241
22 reactions and 18 genes.
Reactions are grouped by the subsystem they have in other AGORA2 strains.

1. oxidoreductase (2OMMBOX), EC 1.14.13.-
   2-Octaprenyl-3-methyl-6-methoxy-1,4-benzoquinone + NADPH + O2 → H2O + NADP+ + 2-Octaprenyl-3-methyl-5-hydroxy-6-methoxy-1,4-benzoquinone  (cytoplasm)
   Genes: WP_002894733.1 or ISC_RS0119085

2. 3-demethylubiquinone-9 3-o-methyltransferase (DMQMT2), EC 2.1.1.64
   S-Adenosyl-L-methionine + 2-Octaprenyl-3-methyl-5-hydroxy-6-methoxy-1,4-benzoquinone ⇌ S-Adenosyl-L-homocysteine + Ubiquinone-8  (cytoplasm)
   Genes: ISC_RS0110310

3. Chorismate pyruvate lyase (CHRPL), EC 4.1.3.40
   chorismate → 4-hydroxybenzoate + Pyruvate  (cytoplasm)

4. Hydroxybenzoate octaprenyltransferase (HBZOPT), EC 2.5.1.39
   4-hydroxybenzoate + all-trans-Octaprenyl diphosphate → 3-Octaprenyl-4-hydroxybenzoate + Diphosphate  (cytoplasm)
   Genes: ISC_RS0122485

5. Octaprenyl-hydroxybenzoate decarboxylase (OPHBDC), EC 4.1.1.-
   3-Octaprenyl-4-hydroxybenzoate + H+ → 2-Octaprenylphenol + CO2  (cytoplasm)
   Genes: ISC_RS0120025 or ISC_RS0103625 or ISC_RS0105380

6. R04987 (NOPHMO), EC 1.14.13.-
   2-Octaprenylphenol + H+ + NADPH + O2 → 2-Octaprenyl-6-hydroxyphenol + H2O + NADP+  (cytoplasm)
   Genes: ISC_RS0119995

7. 2-octaprenyl-6-hydroxyphenol methylase (OHPHM), EC 2.1.1.222, 2.1.1.64
   2-Octaprenyl-6-hydroxyphenol + S-Adenosyl-L-methionine → 2-Octaprenyl-6-methoxyphenol + S-Adenosyl-L-homocysteine + H+  (cytoplasm)
   Genes: ISC_RS0110310

8. 2-octaprenyl-6-methoxyphenol hydroxylase (2OMPHH), EC 1.14.13.-
   2-Octaprenyl-6-methoxyphenol + O2 → 2-Octaprenyl-6-methoxy-1,4-benzoquinone + H2O  (cytoplasm)
   Genes: ISC_RS0118395

9. 2-octaprenyl-6-methoxyphenol hydroxylase (anaerobic) (OMPHHX3), EC 1.14.13.-
   2-Octaprenyl-6-methoxyphenol + 2 ATP + 3 H2O + NAD+ → 2-Octaprenyl-6-methoxy-1,4-benzoquinol + 2 ADP + 3 H+ + NADH + 2 phosphate  (cytoplasm)

10. 2-Octaprenyl-6-methoxy-benzoquinol methylase (OMBZLM), EC 2.1.1.201
   2-Octaprenyl-6-methoxy-1,4-benzoquinol + S-Adenosyl-L-methionine → 2-Octaprenyl-3-methyl-6-methoxy- 1,4-benzoquinol + S-Adenosyl-L-homocysteine + H+  (cytoplasm)

11. 2-Octaprenyl-3-methyl-6-methoxy-1,4-benzoquinol hydroxylase (anaerobic) (OMMBLHX3), EC 1.14.13.-
   2-Octaprenyl-3-methyl-6-methoxy- 1,4-benzoquinol + 2 ATP + 3 H2O + NAD+ → 2-Octaprenyl-3-methyl-5-hydroxy-6-methoxy-1,4-benzoquinol + 2 ADP + 3 H+ + NADH + 2 phosphate  (cytoplasm)

12. 3-Dimethylubiquinonol 3-methyltransferase (DMQMT), EC 2.1.1.64
   2-Octaprenyl-3-methyl-5-hydroxy-6-methoxy-1,4-benzoquinol + S-Adenosyl-L-methionine → S-Adenosyl-L-homocysteine + H+ + Ubiquinol-8  (cytoplasm)

13. 2-Octaprenylphenol hydroxylase (anaerobic) (OPHHX3)
   2-Octaprenylphenol + 2 ATP + 3 H2O + NAD+ → 2-Octaprenyl-6-hydroxyphenol + 2 ADP + 3 H+ + NADH + 2 phosphate  (cytoplasm)

14. isochorismate synthase (ICHORS), EC 5.4.99.6
   chorismate ⇌ Isochorismate  (cytoplasm)
   Genes: ISC_RS0120120 or WP_019725400.1 or ISC_RS0120120 or ISC_RS0120120 or WP_019725400.1

15. 2-succinyl-5-enolpyruvyl-6-hydroxy-3-cyclohexene-1-carboxylic-acid synthase (SEPHCHS), EC 2.2.1.9
   2-Oxoglutarate + H+ + Isochorismate → 2-Succinyl-5-enolpyruvyl-6-hydroxy-3-cyclohexene-1-carboxylate + CO2  (cytoplasm)
   Genes: ISC_RS0127765

16. 2-succinyl-6-hydroxy-2,4-cyclohexadiene-1-carboxylate synthase (SHCHCS3), EC 4.2.99.20
   2-Succinyl-5-enolpyruvyl-6-hydroxy-3-cyclohexene-1-carboxylate → 2-Succinyl-6-hydroxy-2,4-cyclohexadiene-1-carboxylate + Pyruvate  (cytoplasm)
   Genes: ISC_RS0127760 or WP_002913100.1

17. O-succinylbenzoate-CoA synthase (SUCBZS), EC 4.2.1.-
   2-Succinyl-6-hydroxy-2,4-cyclohexadiene-1-carboxylate → H2O + o-Succinylbenzoate  (cytoplasm)
   Genes: ISC_RS0127750 or WP_004151109.1

18. o-succinylbenzoate-CoA ligase (SUCBZL), EC 6.2.1.26
   ATP + CoA + o-Succinylbenzoate → AMP + Diphosphate + O-Succinylbenzoyl-CoA  (cytoplasm)
   Genes: ISC_RS0127745

19. 1,4-dihydroxy-2-naphthoyl-CoA synthase (DHNAS)
   H+ + O-Succinylbenzoyl-CoA → 1,4-Dihydroxy-2-naphthoyl-CoA + H2O  (cytoplasm)
   Genes: ISC_RS0127755

20. naphthoate synthase (NPHS), EC 4.1.3.36
   O-Succinylbenzoyl-CoA → CoA + 1,4-Dihydroxy-2-naphthoate  (cytoplasm)
   Genes: ISC_RS0127755

21. 1,4-dihydroxy-2-naphthoate octaprenyltransferase (DHNAOT4), EC 2.5.1.74
   1,4-Dihydroxy-2-naphthoate + H+ + all-trans-Octaprenyl diphosphate → 2-Demethylmenaquinol 8 + CO2 + Diphosphate  (cytoplasm)

22. S-adenosylmethione:2-demthylmenaquinole methyltransferase (menaquinone 8) (AMMQLT8), EC 2.1.1.163
   2-Demethylmenaquinol 8 + S-Adenosyl-L-methionine → S-Adenosyl-L-homocysteine + H+ + Menaquinol 8  (cytoplasm)